Pathway: Fluorobenzoate degradation - Ralstonia solanacearum CMR15
KEGG pathway rsm00364
Organism: Ralstonia solanacearum CMR15 (Prokaryotes > Bacteria > Betaproteobacteria > Ralstonia)
The steps and any description are KEGG's general ones. This genome's genes are matched to them by orthology.
Class: Metabolism > Xenobiotics biodegradation and metabolism

[Reactions]
- 5-Fluoromuconolactone => 2-Maleylacetate. 5-Fluoromuconolactone + H2O <=> 2-Maleylacetate + Hydrofluoric acid (R08120, EC 3.1.1.45). Catalysed by carboxymethylenebutenolidase: CMR15_11148, CMR15_mp20411.
- 4-Fluoromuconolactone => 2-Maleylacetate. 4-Fluoromuconolactone + H2O <=> 2-Maleylacetate + Hydrofluoric acid (R08121, EC 3.1.1.45). Catalysed by carboxymethylenebutenolidase: CMR15_11148, CMR15_mp20411.
